halo_metacycmodel_60 (Halo-GEM): ectoine biosynthesis
Organism: an organism that the file does not name
5 reactions and 5 genes.

1. aspartate kinase;aspartokinase, EC 2.7.2.4
   ATP + L-aspartate → ADP + L-aspartyl-4-phosphate  (system)
   Genes: g2700

2. aspartate semialdehyde dehydrogenase;aspartate-beta-semialdehyde dehydrogenase;aspartate-semialdehyde dehydrogenase, EC 1.2.1.11
   L-aspartate 4-semialdehyde + NADP+ + phosphate ⇌ L-aspartyl-4-phosphate + NADPH + H+  (system)
   Genes: g3632

3. diaminobutanoate acetyltransferase, EC 2.3.1.178
   acetyl-CoA + L-2,4-diaminobutanoate ⇌ coenzyme A + (2S)-4-acetamido-2-aminobutanoate + H+  (system)
   Genes: g3874

4. ectoine synthase, EC 4.2.1.108
   (2S)-4-acetamido-2-aminobutanoate → ectoine + H2O  (system)
   Genes: g3872

5. diaminobutyrate aminotransferase;L-2,4-diaminobutyrate:2-ketoglutarate 4-aminotransferase;diaminobutyrate--2-oxoglutarate transaminase;diaminobutyratemdash2-oxoglutarate transaminase;diaminobutyrate-2-oxoglutarate transaminase;L-2,4-diaminobutyrate aminotransferase, EC 2.6.1.76
   2-oxoglutarate + L-2,4-diaminobutanoate ⇌ L-glutamate + L-aspartate 4-semialdehyde  (system)
   Genes: g3873